Biosynthesis of unsaturated fatty acids in Pseudohaemophilus parahaemolyticus
Subsystem of 735.10 (emmamglass/ProbioticsAndWomensHealth), a genome-scale metabolic model of Pseudohaemophilus parahaemolyticus. It holds 3 reactions and 2 genes.
The model file names no subsystems; reactions are grouped by the subsystem or pathway that their identifiers have in BiGG, VMH, KEGG or MetaCyc, so a group may be only a fragment of its pathway.
Gene identifiers with a prefix, such as hpaa:E5Q53_04560, appear to be sequence matches in KEGG and can belong to other species.

1. rxn07573 (rxn07573_c), EC 1.1.1.-
   3-Oxostearoyl-CoA + NADPH + H+ <=> 3-Hydroxystearoyl-CoA + NADP  (cytosol)
   Genes: hpaa:E5Q53_04560

2. rxn07725 (rxn07725_c), EC 4.2.1.-
   (6Z,9Z,12Z,15Z,18Z,21Z)-3-Hydroxytetracosahexa-6,9,12,15,18,21- enoyl-CoA <=> (2E,6Z,9Z,12Z,15Z,18Z,21Z)-Tetracosahepta-2,6,9,12,15,18,21-enoyl- CoA + H2O  (cytosol)
   Genes: hpaa:E5Q53_02760

3. rxn07741 (rxn07741_c), EC 4.2.1.-
   (6Z,9Z,12Z,15Z,18Z)-3-Hydroxytetracosapenta-6,9,12,15,18-enoyl-CoA <=> (2E,6Z,9Z,12Z,15Z,18Z)-Tetracosahexa-2,6,9,12,15,18-enoyl-CoA + H2O  (cytosol)
   Genes: hpaa:E5Q53_02760

Genes: hpaa:E5Q53_04560, hpaa:E5Q53_02760